Fischerella-sp-NIES-3754 (paromita98/RECONSTRUCTION-OF-GENOME-SCALE-METABOLIC-MODEL): L-cysteine biosynthesis I
Organism: an organism or community that the file does not name
6 reactions and 4 genes.

reaction | equation | compartment | EC | gene rule | PMID
rxn00423_c0: acetyl-CoA:L-serine O-acetyltransferase | Acetyl-CoA + L-Serine => CoA + O-Acetyl-L-serine | cytosol | 2.3.1.30 | NZ_AP017305_1_4025758_4025129 or NZ_AP017305_1_4610133_4609531 | -
rxn00649_c0: O3-acetyl-L-serine:hydrogen-sulfide 2-amino-2-carboxyethyltransferase | O-Acetyl-L-serine + H2S => Acetate + L-Cysteine | cytosol | 2.5.1.47 | NZ_AP017305_1_3007433_3006501 or NZ_AP017305_1_563654_564577 | -
rxn02246_c0: O3-Acetyl-L-serine acetate-lyase (adding hydrogen sulfide) | O-Acetyl-L-serine + H2S2O3 <=> H+ + Acetate + S-sulfocysteine | cytosol | 2.5.1.47 | NZ_AP017305_1_3007433_3006501 or NZ_AP017305_1_563654_564577 | -
rxn09886_c0: cysteine synthase (Selenide) | O-Acetyl-L-serine + Selenide <=> H+ + Acetate + L-Selenocysteine | cytosol | 2.5.1.47 | NZ_AP017305_1_3007433_3006501 or NZ_AP017305_1_563654_564577 | -
rxn02571_c0: O3-Acetyl-L-serine acetate-lyase (adding hydrogen sulfide) | O-Acetyl-L-serine + Selenide => H+ + Acetate + Selenocysteine | cytosol | 2.5.1.47 | NZ_AP017305_1_3007433_3006501 or NZ_AP017305_1_563654_564577 | -
rxn05733_c0: O3-acetyl-L-serine:thiosulfate 2-amino-2-carboxyethyltransferase (reducing, L-cysteine-forming) | O-Acetyl-L-serine + H2S2O3 + trdrd => H+ + Acetate + Sulfite + L-Cysteine + trdox | cytosol | 2.5.1.47 | NZ_AP017305_1_3007433_3006501 or NZ_AP017305_1_563654_564577 | -

Genes: NZ_AP017305_1_4025758_4025129, NZ_AP017305_1_4610133_4609531, NZ_AP017305_1_3007433_3006501, NZ_AP017305_1_563654_564577